One subsystem of model.sbml (mishakula-group/BioEMMA_article), a genome-scale metabolic model of an organism or community that the file does not name: 7 reactions and 9 genes.
The model file names no subsystems; reactions are grouped by the subsystem or pathway that their identifiers have in BiGG, VMH, KEGG or MetaCyc, so a group may be only a fragment of its pathway.

reaction | equation | compartment | EC | gene rule | PMID
(R)-Malate:NAD+ oxidoreductase (decarboxylating) | NAD + D-Malate <-> NADH + CO2 + Pyruvate | cytosol | 1.1.1.83 | eco:b1800 | -
(R,R)-Butane-2,3-diol:NAD+ oxidoreductase | NAD + BDOH <-> NADH + H+ + ACTN | cytosol | 1.1.1.4 | bur:Bcep18194_C7277 | -
(R)-Acetoin:NAD+ oxidoreductase | NAD + (-)-acetoin <-> NADH + H+ + DTYL | cytosol | 1.1.1.303 | bur:Bcep18194_C7277 | -
butanal dehydrogenase | NAD + CoA + Butanal <-> NADH + H+ + Butyryl-CoA | cytosol | 1.2.1.10, 1.2.1.57, 1.2.1.87 | eco:b0351 or eco:b1241 | -
Butanoyl-Coa:Phosphate Butanoyltransferase | Phosphate + Butyryl-CoA <-> CoA + Butanoylphosphate | cytosol | 2.3.1.19 | gem:GM21_1110 | -
Butanoyl-CoA:acetate CoA-transferase | Acetate + Butyryl-CoA <-> Acetyl-CoA + Butyrate | cytosol | 2.8.3.8 | eco:b2221 or eco:b1694 or eco:b2222 | -
4-Hydroxybutanoate:NAD+ oxidoreductase | NADH + H+ + 4-Oxobutanoate <-> NAD + 4-Hydroxybutanoate | cytosol | 1.1.1.61, 1.2.1.16 | eco:b3882 | -

Subsystem: Butanoate metabolism